Transport in an organism or community that the file does not name (part 90 of 111)
Subsystem of modelKMX_Inulinase (edkerk/pcSecYeastSpecies), a genome-scale metabolic model of an organism or community that the file does not name. It holds 21474 reactions and 269 genes.
The model file names no subsystems; reactions are grouped by the subsystem or pathway that their identifiers have in BiGG, VMH, KEGG or MetaCyc, so a group may be only a fragment of its pathway.

16397. diffusion: L-histidine [e]<=>[c] (r_1658_12_fwd)
   L-histidine [extracellular] -> L-histidine [cytoplasm]
   Genes: KLMA_40084

16398. diffusion: L-histidine [e]<=>[c] (r_1658_13_fwd)
   L-histidine [extracellular] -> L-histidine [cytoplasm]
   Genes: KLMA_50139

16399. diffusion: L-histidine [e]<=>[c] (r_1658_1_fwd)
   L-histidine [extracellular] -> L-histidine [cytoplasm]
   Genes: KLMA_10519

16400. diffusion: L-histidine [e]<=>[c] (r_1658_2_fwd)
   L-histidine [extracellular] -> L-histidine [cytoplasm]
   Genes: KLMA_10008

16401. diffusion: L-histidine [e]<=>[c] (r_1658_3_fwd)
   L-histidine [extracellular] -> L-histidine [cytoplasm]
   Genes: KLMA_10010

16402. diffusion: L-histidine [e]<=>[c] (r_1658_4_fwd)
   L-histidine [extracellular] -> L-histidine [cytoplasm]
   Genes: KLMA_40087

16403. diffusion: L-histidine [e]<=>[c] (r_1658_5_fwd)
   L-histidine [extracellular] -> L-histidine [cytoplasm]
   Genes: KLMA_40627

16404. diffusion: L-histidine [e]<=>[c] (r_1658_6_fwd)
   L-histidine [extracellular] -> L-histidine [cytoplasm]
   Genes: KLMA_30001

16405. diffusion: L-histidine [e]<=>[c] (r_1658_7_fwd)
   L-histidine [extracellular] -> L-histidine [cytoplasm]
   Genes: KLMA_50001

16406. diffusion: L-histidine [e]<=>[c] (r_1658_8_fwd)
   L-histidine [extracellular] -> L-histidine [cytoplasm]
   Genes: KLMA_60558

16407. diffusion: L-histidine [e]<=>[c] (r_1658_9_fwd)
   L-histidine [extracellular] -> L-histidine [cytoplasm]
   Genes: KLMA_70001

16408. active diffusion: L-methionine [c]=>[e] (r_1260_1)
   ATP [cytoplasm] + H2O [cytoplasm] + L-methionine [cytoplasm] -> H+ [cytoplasm] + ADP [cytoplasm] + phosphate [cytoplasm] + L-methionine [extracellular]
   Genes: KLMA_20471

16409. active diffusion: L-methionine [e]=>[c] (r_1261_1)
   ATP [cytoplasm] + H2O [cytoplasm] + L-methionine [extracellular] -> H+ [cytoplasm] + ADP [cytoplasm] + phosphate [cytoplasm] + L-methionine [cytoplasm]
   Genes: KLMA_10655

16410. active diffusion: L-methionine [c]=>[e] (r_1260_10)
   ATP [cytoplasm] + H2O [cytoplasm] + L-methionine [cytoplasm] -> H+ [cytoplasm] + ADP [cytoplasm] + phosphate [cytoplasm] + L-methionine [extracellular]
   Genes: KLMA_50290

16411. active diffusion: L-methionine [e]=>[c] (r_1261_2)
   ATP [cytoplasm] + H2O [cytoplasm] + L-methionine [extracellular] -> H+ [cytoplasm] + ADP [cytoplasm] + phosphate [cytoplasm] + L-methionine [cytoplasm]
   Genes: KLMA_40244

16412. active diffusion: L-methionine [c]=>[e] (r_1260_2)
   ATP [cytoplasm] + H2O [cytoplasm] + L-methionine [cytoplasm] -> H+ [cytoplasm] + ADP [cytoplasm] + phosphate [cytoplasm] + L-methionine [extracellular]
   Genes: KLMA_10655

16413. active diffusion: L-methionine [e]=>[c] (r_1261_3)
   ATP [cytoplasm] + H2O [cytoplasm] + L-methionine [extracellular] -> H+ [cytoplasm] + ADP [cytoplasm] + phosphate [cytoplasm] + L-methionine [cytoplasm]
   Genes: KLMA_40245

16414. active diffusion: L-methionine [c]=>[e] (r_1260_3)
   ATP [cytoplasm] + H2O [cytoplasm] + L-methionine [cytoplasm] -> H+ [cytoplasm] + ADP [cytoplasm] + phosphate [cytoplasm] + L-methionine [extracellular]
   Genes: KLMA_20644

16415. active diffusion: L-methionine [e]=>[c] (r_1261_4)
   ATP [cytoplasm] + H2O [cytoplasm] + L-methionine [extracellular] -> H+ [cytoplasm] + ADP [cytoplasm] + phosphate [cytoplasm] + L-methionine [cytoplasm]
   Genes: KLMA_10653

16416. active diffusion: L-methionine [c]=>[e] (r_1260_4)
   ATP [cytoplasm] + H2O [cytoplasm] + L-methionine [cytoplasm] -> H+ [cytoplasm] + ADP [cytoplasm] + phosphate [cytoplasm] + L-methionine [extracellular]
   Genes: KLMA_50118

16417. symport: H+, L-methionine [e]=>[c] (r_1369_1)
   H+ [extracellular] + L-methionine [extracellular] -> H+ [cytoplasm] + L-methionine [cytoplasm]
   Genes: KLMA_50040

16418. active diffusion: L-methionine [c]=>[e] (r_1260_5)
   ATP [cytoplasm] + H2O [cytoplasm] + L-methionine [cytoplasm] -> H+ [cytoplasm] + ADP [cytoplasm] + phosphate [cytoplasm] + L-methionine [extracellular]
   Genes: KLMA_70191

16419. symport: H+, L-methionine [e]=>[c] (r_1369_10)
   H+ [extracellular] + L-methionine [extracellular] -> H+ [cytoplasm] + L-methionine [cytoplasm]
   Genes: KLMA_20833

16420. active diffusion: L-methionine [c]=>[e] (r_1260_6)
   ATP [cytoplasm] + H2O [cytoplasm] + L-methionine [cytoplasm] -> H+ [cytoplasm] + ADP [cytoplasm] + phosphate [cytoplasm] + L-methionine [extracellular]
   Genes: KLMA_40244

16421. symport: H+, L-methionine [e]=>[c] (r_1369_11)
   H+ [extracellular] + L-methionine [extracellular] -> H+ [cytoplasm] + L-methionine [cytoplasm]
   Genes: KLMA_50637

16422. active diffusion: L-methionine [c]=>[e] (r_1260_7)
   ATP [cytoplasm] + H2O [cytoplasm] + L-methionine [cytoplasm] -> H+ [cytoplasm] + ADP [cytoplasm] + phosphate [cytoplasm] + L-methionine [extracellular]
   Genes: KLMA_40245

16423. symport: H+, L-methionine [e]=>[c] (r_1369_12)
   H+ [extracellular] + L-methionine [extracellular] -> H+ [cytoplasm] + L-methionine [cytoplasm]
   Genes: KLMA_10106

16424. active diffusion: L-methionine [c]=>[e] (r_1260_8)
   ATP [cytoplasm] + H2O [cytoplasm] + L-methionine [cytoplasm] -> H+ [cytoplasm] + ADP [cytoplasm] + phosphate [cytoplasm] + L-methionine [extracellular]
   Genes: KLMA_10653

16425. symport: H+, L-methionine [e]=>[c] (r_1369_13)
   H+ [extracellular] + L-methionine [extracellular] -> H+ [cytoplasm] + L-methionine [cytoplasm]
   Genes: KLMA_60074

16426. active diffusion: L-methionine [c]=>[e] (r_1260_9)
   ATP [cytoplasm] + H2O [cytoplasm] + L-methionine [cytoplasm] -> H+ [cytoplasm] + ADP [cytoplasm] + phosphate [cytoplasm] + L-methionine [extracellular]
   Genes: KLMA_10710

16427. symport: H+, L-methionine [e]=>[c] (r_1369_14)
   H+ [extracellular] + L-methionine [extracellular] -> H+ [cytoplasm] + L-methionine [cytoplasm]
   Genes: KLMA_10394

16428. antiport: H+ vs L-methionine [e]<=>[c] (r_1465_10_rvs)
   L-methionine [cytoplasm] + H+ [extracellular] -> H+ [cytoplasm] + L-methionine [extracellular]
   Genes: KLMA_30001

16429. symport: H+, L-methionine [e]=>[c] (r_1369_15)
   H+ [extracellular] + L-methionine [extracellular] -> H+ [cytoplasm] + L-methionine [cytoplasm]
   Genes: KLMA_10071

16430. antiport: H+ vs L-methionine [e]<=>[c] (r_1465_11_rvs)
   L-methionine [cytoplasm] + H+ [extracellular] -> H+ [cytoplasm] + L-methionine [extracellular]
   Genes: KLMA_50001

16431. symport: H+, L-methionine [e]=>[c] (r_1369_16)
   H+ [extracellular] + L-methionine [extracellular] -> H+ [cytoplasm] + L-methionine [cytoplasm]
   Genes: KLMA_80054

16432. antiport: H+ vs L-methionine [e]<=>[c] (r_1465_12_rvs)
   L-methionine [cytoplasm] + H+ [extracellular] -> H+ [cytoplasm] + L-methionine [extracellular]
   Genes: KLMA_60558

16433. symport: H+, L-methionine [e]=>[c] (r_1369_17)
   H+ [extracellular] + L-methionine [extracellular] -> H+ [cytoplasm] + L-methionine [cytoplasm]
   Genes: KLMA_30509

16434. antiport: H+ vs L-methionine [e]<=>[c] (r_1465_13_rvs)
   L-methionine [cytoplasm] + H+ [extracellular] -> H+ [cytoplasm] + L-methionine [extracellular]
   Genes: KLMA_70001

16435. symport: H+, L-methionine [e]=>[c] (r_1369_18)
   H+ [extracellular] + L-methionine [extracellular] -> H+ [cytoplasm] + L-methionine [cytoplasm]
   Genes: KLMA_10107

16436. antiport: H+ vs L-methionine [e]<=>[c] (r_1465_14_rvs)
   L-methionine [cytoplasm] + H+ [extracellular] -> H+ [cytoplasm] + L-methionine [extracellular]
   Genes: KLMA_20366

16437. symport: H+, L-methionine [e]=>[c] (r_1369_19)
   H+ [extracellular] + L-methionine [extracellular] -> H+ [cytoplasm] + L-methionine [cytoplasm]
   Genes: KLMA_30073

16438. antiport: H+ vs L-methionine [e]<=>[c] (r_1465_15_rvs)
   L-methionine [cytoplasm] + H+ [extracellular] -> H+ [cytoplasm] + L-methionine [extracellular]
   Genes: KLMA_30073

16439. symport: H+, L-methionine [e]=>[c] (r_1369_2)
   H+ [extracellular] + L-methionine [extracellular] -> H+ [cytoplasm] + L-methionine [cytoplasm]
   Genes: KLMA_70214

16440. antiport: H+ vs L-methionine [e]<=>[c] (r_1465_16_rvs)
   L-methionine [cytoplasm] + H+ [extracellular] -> H+ [cytoplasm] + L-methionine [extracellular]
   Genes: KLMA_50233

16441. symport: H+, L-methionine [e]=>[c] (r_1369_20)
   H+ [extracellular] + L-methionine [extracellular] -> H+ [cytoplasm] + L-methionine [cytoplasm]
   Genes: KLMA_80416

16442. antiport: H+ vs L-methionine [e]<=>[c] (r_1465_17_rvs)
   L-methionine [cytoplasm] + H+ [extracellular] -> H+ [cytoplasm] + L-methionine [extracellular]
   Genes: KLMA_50232

16443. symport: H+, L-methionine [e]=>[c] (r_1369_21)
   H+ [extracellular] + L-methionine [extracellular] -> H+ [cytoplasm] + L-methionine [cytoplasm]
   Genes: KLMA_30017

16444. antiport: H+ vs L-methionine [e]<=>[c] (r_1465_18_rvs)
   L-methionine [cytoplasm] + H+ [extracellular] -> H+ [cytoplasm] + L-methionine [extracellular]
   Genes: KLMA_10532

16445. symport: H+, L-methionine [e]=>[c] (r_1369_22)
   H+ [extracellular] + L-methionine [extracellular] -> H+ [cytoplasm] + L-methionine [cytoplasm]
   Genes: KLMA_60221

16446. antiport: H+ vs L-methionine [e]<=>[c] (r_1465_19_rvs)
   L-methionine [cytoplasm] + H+ [extracellular] -> H+ [cytoplasm] + L-methionine [extracellular]
   Genes: KLMA_40096

16447. symport: H+, L-methionine [e]=>[c] (r_1369_23)
   H+ [extracellular] + L-methionine [extracellular] -> H+ [cytoplasm] + L-methionine [cytoplasm]
   Genes: KLMA_50232

16448. antiport: H+ vs L-methionine [e]<=>[c] (r_1465_1_rvs)
   L-methionine [cytoplasm] + H+ [extracellular] -> H+ [cytoplasm] + L-methionine [extracellular]
   Genes: KLMA_80174

16449. symport: H+, L-methionine [e]=>[c] (r_1369_24)
   H+ [extracellular] + L-methionine [extracellular] -> H+ [cytoplasm] + L-methionine [cytoplasm]
   Genes: KLMA_30352

16450. antiport: H+ vs L-methionine [e]<=>[c] (r_1465_20_rvs)
   L-methionine [cytoplasm] + H+ [extracellular] -> H+ [cytoplasm] + L-methionine [extracellular]
   Genes: KLMA_20544

16451. symport: H+, L-methionine [e]=>[c] (r_1369_25)
   H+ [extracellular] + L-methionine [extracellular] -> H+ [cytoplasm] + L-methionine [cytoplasm]
   Genes: KLMA_50507

16452. antiport: H+ vs L-methionine [e]<=>[c] (r_1465_21_rvs)
   L-methionine [cytoplasm] + H+ [extracellular] -> H+ [cytoplasm] + L-methionine [extracellular]
   Genes: KLMA_20151

16453. symport: H+, L-methionine [e]=>[c] (r_1369_26)
   H+ [extracellular] + L-methionine [extracellular] -> H+ [cytoplasm] + L-methionine [cytoplasm]
   Genes: KLMA_10532

16454. antiport: H+ vs L-methionine [e]<=>[c] (r_1465_22_rvs)
   L-methionine [cytoplasm] + H+ [extracellular] -> H+ [cytoplasm] + L-methionine [extracellular]
   Genes: KLMA_40084

16455. symport: H+, L-methionine [e]=>[c] (r_1369_27)
   H+ [extracellular] + L-methionine [extracellular] -> H+ [cytoplasm] + L-methionine [cytoplasm]
   Genes: KLMA_10386

16456. antiport: H+ vs L-methionine [e]<=>[c] (r_1465_23_rvs)
   L-methionine [cytoplasm] + H+ [extracellular] -> H+ [cytoplasm] + L-methionine [extracellular]
   Genes: KLMA_50139

16457. symport: H+, L-methionine [e]=>[c] (r_1369_28)
   H+ [extracellular] + L-methionine [extracellular] -> H+ [cytoplasm] + L-methionine [cytoplasm]
   Genes: KLMA_70384

16458. antiport: H+ vs L-methionine [e]<=>[c] (r_1465_2_rvs)
   L-methionine [cytoplasm] + H+ [extracellular] -> H+ [cytoplasm] + L-methionine [extracellular]
   Genes: KLMA_40123

16459. symport: H+, L-methionine [e]=>[c] (r_1369_29)
   H+ [extracellular] + L-methionine [extracellular] -> H+ [cytoplasm] + L-methionine [cytoplasm]
   Genes: KLMA_80006

16460. antiport: H+ vs L-methionine [e]<=>[c] (r_1465_3_rvs)
   L-methionine [cytoplasm] + H+ [extracellular] -> H+ [cytoplasm] + L-methionine [extracellular]
   Genes: KLMA_60074

16461. symport: H+, L-methionine [e]=>[c] (r_1369_3)
   H+ [extracellular] + L-methionine [extracellular] -> H+ [cytoplasm] + L-methionine [cytoplasm]
   Genes: KLMA_10102

16462. antiport: H+ vs L-methionine [e]<=>[c] (r_1465_4_rvs)
   L-methionine [cytoplasm] + H+ [extracellular] -> H+ [cytoplasm] + L-methionine [extracellular]
   Genes: KLMA_10789

16463. symport: H+, L-methionine [e]=>[c] (r_1369_30)
   H+ [extracellular] + L-methionine [extracellular] -> H+ [cytoplasm] + L-methionine [cytoplasm]
   Genes: KLMA_80007

16464. antiport: H+ vs L-methionine [e]<=>[c] (r_1465_5_rvs)
   L-methionine [cytoplasm] + H+ [extracellular] -> H+ [cytoplasm] + L-methionine [extracellular]
   Genes: KLMA_10394

16465. symport: H+, L-methionine [e]=>[c] (r_1369_31)
   H+ [extracellular] + L-methionine [extracellular] -> H+ [cytoplasm] + L-methionine [cytoplasm]
   Genes: KLMA_60557

16466. antiport: H+ vs L-methionine [e]<=>[c] (r_1465_6_rvs)
   L-methionine [cytoplasm] + H+ [extracellular] -> H+ [cytoplasm] + L-methionine [extracellular]
   Genes: KLMA_10071

16467. symport: H+, L-methionine [e]=>[c] (r_1369_4)
   H+ [extracellular] + L-methionine [extracellular] -> H+ [cytoplasm] + L-methionine [cytoplasm]
   Genes: KLMA_70424

16468. antiport: H+ vs L-methionine [e]<=>[c] (r_1465_7_rvs)
   L-methionine [cytoplasm] + H+ [extracellular] -> H+ [cytoplasm] + L-methionine [extracellular]
   Genes: KLMA_80054

16469. symport: H+, L-methionine [e]=>[c] (r_1369_5)
   H+ [extracellular] + L-methionine [extracellular] -> H+ [cytoplasm] + L-methionine [cytoplasm]
   Genes: KLMA_80233

16470. antiport: H+ vs L-methionine [e]<=>[c] (r_1465_8_rvs)
   L-methionine [cytoplasm] + H+ [extracellular] -> H+ [cytoplasm] + L-methionine [extracellular]
   Genes: KLMA_80071

16471. symport: H+, L-methionine [e]=>[c] (r_1369_6)
   H+ [extracellular] + L-methionine [extracellular] -> H+ [cytoplasm] + L-methionine [cytoplasm]
   Genes: KLMA_70152

16472. antiport: H+ vs L-methionine [e]<=>[c] (r_1465_9_rvs)
   L-methionine [cytoplasm] + H+ [extracellular] -> H+ [cytoplasm] + L-methionine [extracellular]
   Genes: KLMA_10009

16473. symport: H+, L-methionine [e]=>[c] (r_1369_7)
   H+ [extracellular] + L-methionine [extracellular] -> H+ [cytoplasm] + L-methionine [cytoplasm]
   Genes: KLMA_80122

16474. L-methionine transporting into mitochondrion (r_1953)
   L-methionine [cytoplasm] -> L-methionine [mitochondrion]

16475. symport: H+, L-methionine [e]=>[c] (r_1369_8)
   H+ [extracellular] + L-methionine [extracellular] -> H+ [cytoplasm] + L-methionine [cytoplasm]
   Genes: KLMA_40123

16476. symport: H+, L-methionine [e]=>[c] (r_1369_9)
   H+ [extracellular] + L-methionine [extracellular] -> H+ [cytoplasm] + L-methionine [cytoplasm]
   Genes: KLMA_10005

16477. antiport: H+ vs L-methionine [e]<=>[c] (r_1465_10_fwd)
   H+ [cytoplasm] + L-methionine [extracellular] -> L-methionine [cytoplasm] + H+ [extracellular]
   Genes: KLMA_30001

16478. antiport: H+ vs L-methionine [e]<=>[c] (r_1465_11_fwd)
   H+ [cytoplasm] + L-methionine [extracellular] -> L-methionine [cytoplasm] + H+ [extracellular]
   Genes: KLMA_50001

16479. antiport: H+ vs L-methionine [e]<=>[c] (r_1465_12_fwd)
   H+ [cytoplasm] + L-methionine [extracellular] -> L-methionine [cytoplasm] + H+ [extracellular]
   Genes: KLMA_60558

16480. antiport: H+ vs L-methionine [e]<=>[c] (r_1465_13_fwd)
   H+ [cytoplasm] + L-methionine [extracellular] -> L-methionine [cytoplasm] + H+ [extracellular]
   Genes: KLMA_70001

16481. antiport: H+ vs L-methionine [e]<=>[c] (r_1465_14_fwd)
   H+ [cytoplasm] + L-methionine [extracellular] -> L-methionine [cytoplasm] + H+ [extracellular]
   Genes: KLMA_20366

16482. antiport: H+ vs L-methionine [e]<=>[c] (r_1465_15_fwd)
   H+ [cytoplasm] + L-methionine [extracellular] -> L-methionine [cytoplasm] + H+ [extracellular]
   Genes: KLMA_30073

16483. antiport: H+ vs L-methionine [e]<=>[c] (r_1465_16_fwd)
   H+ [cytoplasm] + L-methionine [extracellular] -> L-methionine [cytoplasm] + H+ [extracellular]
   Genes: KLMA_50233

16484. antiport: H+ vs L-methionine [e]<=>[c] (r_1465_17_fwd)
   H+ [cytoplasm] + L-methionine [extracellular] -> L-methionine [cytoplasm] + H+ [extracellular]
   Genes: KLMA_50232

16485. antiport: H+ vs L-methionine [e]<=>[c] (r_1465_18_fwd)
   H+ [cytoplasm] + L-methionine [extracellular] -> L-methionine [cytoplasm] + H+ [extracellular]
   Genes: KLMA_10532

16486. antiport: H+ vs L-methionine [e]<=>[c] (r_1465_19_fwd)
   H+ [cytoplasm] + L-methionine [extracellular] -> L-methionine [cytoplasm] + H+ [extracellular]
   Genes: KLMA_40096

16487. antiport: H+ vs L-methionine [e]<=>[c] (r_1465_1_fwd)
   H+ [cytoplasm] + L-methionine [extracellular] -> L-methionine [cytoplasm] + H+ [extracellular]
   Genes: KLMA_80174

16488. antiport: H+ vs L-methionine [e]<=>[c] (r_1465_20_fwd)
   H+ [cytoplasm] + L-methionine [extracellular] -> L-methionine [cytoplasm] + H+ [extracellular]
   Genes: KLMA_20544

16489. antiport: H+ vs L-methionine [e]<=>[c] (r_1465_21_fwd)
   H+ [cytoplasm] + L-methionine [extracellular] -> L-methionine [cytoplasm] + H+ [extracellular]
   Genes: KLMA_20151

16490. antiport: H+ vs L-methionine [e]<=>[c] (r_1465_22_fwd)
   H+ [cytoplasm] + L-methionine [extracellular] -> L-methionine [cytoplasm] + H+ [extracellular]
   Genes: KLMA_40084

16491. antiport: H+ vs L-methionine [e]<=>[c] (r_1465_23_fwd)
   H+ [cytoplasm] + L-methionine [extracellular] -> L-methionine [cytoplasm] + H+ [extracellular]
   Genes: KLMA_50139

16492. antiport: H+ vs L-methionine [e]<=>[c] (r_1465_2_fwd)
   H+ [cytoplasm] + L-methionine [extracellular] -> L-methionine [cytoplasm] + H+ [extracellular]
   Genes: KLMA_40123

16493. antiport: H+ vs L-methionine [e]<=>[c] (r_1465_3_fwd)
   H+ [cytoplasm] + L-methionine [extracellular] -> L-methionine [cytoplasm] + H+ [extracellular]
   Genes: KLMA_60074

16494. antiport: H+ vs L-methionine [e]<=>[c] (r_1465_4_fwd)
   H+ [cytoplasm] + L-methionine [extracellular] -> L-methionine [cytoplasm] + H+ [extracellular]
   Genes: KLMA_10789

16495. antiport: H+ vs L-methionine [e]<=>[c] (r_1465_5_fwd)
   H+ [cytoplasm] + L-methionine [extracellular] -> L-methionine [cytoplasm] + H+ [extracellular]
   Genes: KLMA_10394

16496. antiport: H+ vs L-methionine [e]<=>[c] (r_1465_6_fwd)
   H+ [cytoplasm] + L-methionine [extracellular] -> L-methionine [cytoplasm] + H+ [extracellular]
   Genes: KLMA_10071

16497. antiport: H+ vs L-methionine [e]<=>[c] (r_1465_7_fwd)
   H+ [cytoplasm] + L-methionine [extracellular] -> L-methionine [cytoplasm] + H+ [extracellular]
   Genes: KLMA_80054

16498. antiport: H+ vs L-methionine [e]<=>[c] (r_1465_8_fwd)
   H+ [cytoplasm] + L-methionine [extracellular] -> L-methionine [cytoplasm] + H+ [extracellular]
   Genes: KLMA_80071

16499. antiport: H+ vs L-methionine [e]<=>[c] (r_1465_9_fwd)
   H+ [cytoplasm] + L-methionine [extracellular] -> L-methionine [cytoplasm] + H+ [extracellular]
   Genes: KLMA_10009

16500. diffusion: L-methionine [e]=>[c] (r_1662)
   L-methionine [extracellular] -> L-methionine [cytoplasm]
   Genes: KLMA_80416

16501. active diffusion: L-ornithine [c]=>[e] (r_1262_1)
   ATP [cytoplasm] + H2O [cytoplasm] + L-ornithine [cytoplasm] -> H+ [cytoplasm] + ADP [cytoplasm] + phosphate [cytoplasm] + L-ornithine [extracellular]
   Genes: KLMA_20471

16502. active diffusion: L-ornithine [e]=>[c] (r_1263_1)
   ATP [cytoplasm] + H2O [cytoplasm] + L-ornithine [extracellular] -> H+ [cytoplasm] + ADP [cytoplasm] + phosphate [cytoplasm] + L-ornithine [cytoplasm]
   Genes: KLMA_10655

16503. active diffusion: L-ornithine [c]=>[e] (r_1262_2)
   ATP [cytoplasm] + H2O [cytoplasm] + L-ornithine [cytoplasm] -> H+ [cytoplasm] + ADP [cytoplasm] + phosphate [cytoplasm] + L-ornithine [extracellular]
   Genes: KLMA_10655

16504. active diffusion: L-ornithine [e]=>[c] (r_1263_2)
   ATP [cytoplasm] + H2O [cytoplasm] + L-ornithine [extracellular] -> H+ [cytoplasm] + ADP [cytoplasm] + phosphate [cytoplasm] + L-ornithine [cytoplasm]
   Genes: KLMA_40244

16505. active diffusion: L-ornithine [c]=>[e] (r_1262_3)
   ATP [cytoplasm] + H2O [cytoplasm] + L-ornithine [cytoplasm] -> H+ [cytoplasm] + ADP [cytoplasm] + phosphate [cytoplasm] + L-ornithine [extracellular]
   Genes: KLMA_40244

16506. active diffusion: L-ornithine [e]=>[c] (r_1263_3)
   ATP [cytoplasm] + H2O [cytoplasm] + L-ornithine [extracellular] -> H+ [cytoplasm] + ADP [cytoplasm] + phosphate [cytoplasm] + L-ornithine [cytoplasm]
   Genes: KLMA_40245

16507. active diffusion: L-ornithine [c]=>[e] (r_1262_4)
   ATP [cytoplasm] + H2O [cytoplasm] + L-ornithine [cytoplasm] -> H+ [cytoplasm] + ADP [cytoplasm] + phosphate [cytoplasm] + L-ornithine [extracellular]
   Genes: KLMA_40245

16508. active diffusion: L-ornithine [e]=>[c] (r_1263_4)
   ATP [cytoplasm] + H2O [cytoplasm] + L-ornithine [extracellular] -> H+ [cytoplasm] + ADP [cytoplasm] + phosphate [cytoplasm] + L-ornithine [cytoplasm]
   Genes: KLMA_10653

16509. active diffusion: L-ornithine [c]=>[e] (r_1262_5)
   ATP [cytoplasm] + H2O [cytoplasm] + L-ornithine [cytoplasm] -> H+ [cytoplasm] + ADP [cytoplasm] + phosphate [cytoplasm] + L-ornithine [extracellular]
   Genes: KLMA_10653

16510. symport: H+, L-ornithine [e]=>[c] (r_1370_1)
   H+ [extracellular] + L-ornithine [extracellular] -> H+ [cytoplasm] + L-ornithine [cytoplasm]
   Genes: KLMA_50040

16511. antiport: H+ vs L-ornithine [c]<=>[m] (r_1466_10_fwd)
   H+ [mitochondrion] + L-ornithine [cytoplasm] -> H+ [cytoplasm] + L-ornithine [mitochondrion]
   Genes: KLMA_80068

16512. antiport: H+ vs L-ornithine [c]<=>[m] (r_1466_10_rvs)
   H+ [cytoplasm] + L-ornithine [mitochondrion] -> H+ [mitochondrion] + L-ornithine [cytoplasm]
   Genes: KLMA_80068

16513. antiport: H+ vs L-ornithine [c]<=>[m] (r_1466_1_fwd)
   H+ [mitochondrion] + L-ornithine [cytoplasm] -> H+ [cytoplasm] + L-ornithine [mitochondrion]
   Genes: KLMA_70354

16514. antiport: H+ vs L-ornithine [c]<=>[m] (r_1466_1_rvs)
   H+ [cytoplasm] + L-ornithine [mitochondrion] -> H+ [mitochondrion] + L-ornithine [cytoplasm]
   Genes: KLMA_70354

16515. antiport: H+ vs L-ornithine [c]<=>[m] (r_1466_2_fwd)
   H+ [mitochondrion] + L-ornithine [cytoplasm] -> H+ [cytoplasm] + L-ornithine [mitochondrion]
   Genes: KLMA_60531

16516. antiport: H+ vs L-ornithine [c]<=>[m] (r_1466_2_rvs)
   H+ [cytoplasm] + L-ornithine [mitochondrion] -> H+ [mitochondrion] + L-ornithine [cytoplasm]
   Genes: KLMA_60531

16517. antiport: H+ vs L-ornithine [c]<=>[m] (r_1466_3_fwd)
   H+ [mitochondrion] + L-ornithine [cytoplasm] -> H+ [cytoplasm] + L-ornithine [mitochondrion]
   Genes: KLMA_60338

16518. antiport: H+ vs L-ornithine [c]<=>[m] (r_1466_3_rvs)
   H+ [cytoplasm] + L-ornithine [mitochondrion] -> H+ [mitochondrion] + L-ornithine [cytoplasm]
   Genes: KLMA_60338

16519. antiport: H+ vs L-ornithine [c]<=>[m] (r_1466_4_fwd)
   H+ [mitochondrion] + L-ornithine [cytoplasm] -> H+ [cytoplasm] + L-ornithine [mitochondrion]
   Genes: KLMA_60041

16520. antiport: H+ vs L-ornithine [c]<=>[m] (r_1466_4_rvs)
   H+ [cytoplasm] + L-ornithine [mitochondrion] -> H+ [mitochondrion] + L-ornithine [cytoplasm]
   Genes: KLMA_60041

16521. antiport: H+ vs L-ornithine [c]<=>[m] (r_1466_5_fwd)
   H+ [mitochondrion] + L-ornithine [cytoplasm] -> H+ [cytoplasm] + L-ornithine [mitochondrion]
   Genes: KLMA_30093

16522. antiport: H+ vs L-ornithine [c]<=>[m] (r_1466_5_rvs)
   H+ [cytoplasm] + L-ornithine [mitochondrion] -> H+ [mitochondrion] + L-ornithine [cytoplasm]
   Genes: KLMA_30093

16523. antiport: H+ vs L-ornithine [c]<=>[m] (r_1466_6_fwd)
   H+ [mitochondrion] + L-ornithine [cytoplasm] -> H+ [cytoplasm] + L-ornithine [mitochondrion]
   Genes: KLMA_20795

16524. antiport: H+ vs L-ornithine [c]<=>[m] (r_1466_6_rvs)
   H+ [cytoplasm] + L-ornithine [mitochondrion] -> H+ [mitochondrion] + L-ornithine [cytoplasm]
   Genes: KLMA_20795

16525. antiport: H+ vs L-ornithine [c]<=>[m] (r_1466_7_fwd)
   H+ [mitochondrion] + L-ornithine [cytoplasm] -> H+ [cytoplasm] + L-ornithine [mitochondrion]
   Genes: KLMA_20485

16526. antiport: H+ vs L-ornithine [c]<=>[m] (r_1466_7_rvs)
   H+ [cytoplasm] + L-ornithine [mitochondrion] -> H+ [mitochondrion] + L-ornithine [cytoplasm]
   Genes: KLMA_20485

16527. antiport: H+ vs L-ornithine [c]<=>[m] (r_1466_8_fwd)
   H+ [mitochondrion] + L-ornithine [cytoplasm] -> H+ [cytoplasm] + L-ornithine [mitochondrion]
   Genes: KLMA_20592

16528. antiport: H+ vs L-ornithine [c]<=>[m] (r_1466_8_rvs)
   H+ [cytoplasm] + L-ornithine [mitochondrion] -> H+ [mitochondrion] + L-ornithine [cytoplasm]
   Genes: KLMA_20592

16529. antiport: H+ vs L-ornithine [c]<=>[m] (r_1466_9_fwd)
   H+ [mitochondrion] + L-ornithine [cytoplasm] -> H+ [cytoplasm] + L-ornithine [mitochondrion]
   Genes: KLMA_50433

16530. antiport: H+ vs L-ornithine [c]<=>[m] (r_1466_9_rvs)
   H+ [cytoplasm] + L-ornithine [mitochondrion] -> H+ [mitochondrion] + L-ornithine [cytoplasm]
   Genes: KLMA_50433

16531. antiport: H+ vs L-ornithine [e]<=>[c] (r_1467_10_rvs)
   H+ [extracellular] + L-ornithine [cytoplasm] -> H+ [cytoplasm] + L-ornithine [extracellular]
   Genes: KLMA_70001

16532. symport: H+, L-ornithine [e]=>[c] (r_1370_10)
   H+ [extracellular] + L-ornithine [extracellular] -> H+ [cytoplasm] + L-ornithine [cytoplasm]
   Genes: KLMA_30073

16533. antiport: H+ vs L-ornithine [e]<=>[c] (r_1467_11_rvs)
   H+ [extracellular] + L-ornithine [cytoplasm] -> H+ [cytoplasm] + L-ornithine [extracellular]
   Genes: KLMA_60041

16534. symport: H+, L-ornithine [e]=>[c] (r_1370_11)
   H+ [extracellular] + L-ornithine [extracellular] -> H+ [cytoplasm] + L-ornithine [cytoplasm]
   Genes: KLMA_30017

16535. antiport: H+ vs L-ornithine [e]<=>[c] (r_1467_12_rvs)
   H+ [extracellular] + L-ornithine [cytoplasm] -> H+ [cytoplasm] + L-ornithine [extracellular]
   Genes: KLMA_30093

16536. symport: H+, L-ornithine [e]=>[c] (r_1370_12)
   H+ [extracellular] + L-ornithine [extracellular] -> H+ [cytoplasm] + L-ornithine [cytoplasm]
   Genes: KLMA_60221

16537. antiport: H+ vs L-ornithine [e]<=>[c] (r_1467_13_rvs)
   H+ [extracellular] + L-ornithine [cytoplasm] -> H+ [cytoplasm] + L-ornithine [extracellular]
   Genes: KLMA_20795

16538. symport: H+, L-ornithine [e]=>[c] (r_1370_13)
   H+ [extracellular] + L-ornithine [extracellular] -> H+ [cytoplasm] + L-ornithine [cytoplasm]
   Genes: KLMA_50232

16539. antiport: H+ vs L-ornithine [e]<=>[c] (r_1467_14_rvs)
   H+ [extracellular] + L-ornithine [cytoplasm] -> H+ [cytoplasm] + L-ornithine [extracellular]
   Genes: KLMA_20485

16540. symport: H+, L-ornithine [e]=>[c] (r_1370_14)
   H+ [extracellular] + L-ornithine [extracellular] -> H+ [cytoplasm] + L-ornithine [cytoplasm]
   Genes: KLMA_30352

16541. antiport: H+ vs L-ornithine [e]<=>[c] (r_1467_15_rvs)
   H+ [extracellular] + L-ornithine [cytoplasm] -> H+ [cytoplasm] + L-ornithine [extracellular]
   Genes: KLMA_20592

16542. symport: H+, L-ornithine [e]=>[c] (r_1370_15)
   H+ [extracellular] + L-ornithine [extracellular] -> H+ [cytoplasm] + L-ornithine [cytoplasm]
   Genes: KLMA_50507

16543. antiport: H+ vs L-ornithine [e]<=>[c] (r_1467_16_rvs)
   H+ [extracellular] + L-ornithine [cytoplasm] -> H+ [cytoplasm] + L-ornithine [extracellular]
   Genes: KLMA_50233

16544. symport: H+, L-ornithine [e]=>[c] (r_1370_16)
   H+ [extracellular] + L-ornithine [extracellular] -> H+ [cytoplasm] + L-ornithine [cytoplasm]
   Genes: KLMA_10532

16545. antiport: H+ vs L-ornithine [e]<=>[c] (r_1467_17_rvs)
   H+ [extracellular] + L-ornithine [cytoplasm] -> H+ [cytoplasm] + L-ornithine [extracellular]
   Genes: KLMA_50433

16546. symport: H+, L-ornithine [e]=>[c] (r_1370_2)
   H+ [extracellular] + L-ornithine [extracellular] -> H+ [cytoplasm] + L-ornithine [cytoplasm]
   Genes: KLMA_70214

16547. antiport: H+ vs L-ornithine [e]<=>[c] (r_1467_18_rvs)
   H+ [extracellular] + L-ornithine [cytoplasm] -> H+ [cytoplasm] + L-ornithine [extracellular]
   Genes: KLMA_40096

16548. symport: H+, L-ornithine [e]=>[c] (r_1370_3)
   H+ [extracellular] + L-ornithine [extracellular] -> H+ [cytoplasm] + L-ornithine [cytoplasm]
   Genes: KLMA_40123

16549. antiport: H+ vs L-ornithine [e]<=>[c] (r_1467_19_rvs)
   H+ [extracellular] + L-ornithine [cytoplasm] -> H+ [cytoplasm] + L-ornithine [extracellular]
   Genes: KLMA_20544

16550. symport: H+, L-ornithine [e]=>[c] (r_1370_4)
   H+ [extracellular] + L-ornithine [extracellular] -> H+ [cytoplasm] + L-ornithine [cytoplasm]
   Genes: KLMA_10106

16551. antiport: H+ vs L-ornithine [e]<=>[c] (r_1467_1_rvs)
   H+ [extracellular] + L-ornithine [cytoplasm] -> H+ [cytoplasm] + L-ornithine [extracellular]
   Genes: KLMA_70354

16552. symport: H+, L-ornithine [e]=>[c] (r_1370_5)
   H+ [extracellular] + L-ornithine [extracellular] -> H+ [cytoplasm] + L-ornithine [cytoplasm]
   Genes: KLMA_60074

16553. antiport: H+ vs L-ornithine [e]<=>[c] (r_1467_20_rvs)
   H+ [extracellular] + L-ornithine [cytoplasm] -> H+ [cytoplasm] + L-ornithine [extracellular]
   Genes: KLMA_20151

16554. symport: H+, L-ornithine [e]=>[c] (r_1370_6)
   H+ [extracellular] + L-ornithine [extracellular] -> H+ [cytoplasm] + L-ornithine [cytoplasm]
   Genes: KLMA_10394

16555. antiport: H+ vs L-ornithine [e]<=>[c] (r_1467_21_rvs)
   H+ [extracellular] + L-ornithine [cytoplasm] -> H+ [cytoplasm] + L-ornithine [extracellular]
   Genes: KLMA_40084

16556. symport: H+, L-ornithine [e]=>[c] (r_1370_7)
   H+ [extracellular] + L-ornithine [extracellular] -> H+ [cytoplasm] + L-ornithine [cytoplasm]
   Genes: KLMA_10071

16557. antiport: H+ vs L-ornithine [e]<=>[c] (r_1467_22_rvs)
   H+ [extracellular] + L-ornithine [cytoplasm] -> H+ [cytoplasm] + L-ornithine [extracellular]
   Genes: KLMA_50139

16558. symport: H+, L-ornithine [e]=>[c] (r_1370_8)
   H+ [extracellular] + L-ornithine [extracellular] -> H+ [cytoplasm] + L-ornithine [cytoplasm]
   Genes: KLMA_80054

16559. antiport: H+ vs L-ornithine [e]<=>[c] (r_1467_23_rvs)
   H+ [extracellular] + L-ornithine [cytoplasm] -> H+ [cytoplasm] + L-ornithine [extracellular]
   Genes: KLMA_80068

16560. symport: H+, L-ornithine [e]=>[c] (r_1370_9)
   H+ [extracellular] + L-ornithine [extracellular] -> H+ [cytoplasm] + L-ornithine [cytoplasm]
   Genes: KLMA_10107

16561. antiport: H+ vs L-ornithine [e]<=>[c] (r_1467_2_rvs)
   H+ [extracellular] + L-ornithine [cytoplasm] -> H+ [cytoplasm] + L-ornithine [extracellular]
   Genes: KLMA_80174

16562. antiport: H+ vs L-ornithine [e]<=>[c] (r_1467_10_fwd)
   H+ [cytoplasm] + L-ornithine [extracellular] -> H+ [extracellular] + L-ornithine [cytoplasm]
   Genes: KLMA_70001

16563. antiport: H+ vs L-ornithine [e]<=>[c] (r_1467_3_rvs)
   H+ [extracellular] + L-ornithine [cytoplasm] -> H+ [cytoplasm] + L-ornithine [extracellular]
   Genes: KLMA_10789

16564. antiport: H+ vs L-ornithine [e]<=>[c] (r_1467_11_fwd)
   H+ [cytoplasm] + L-ornithine [extracellular] -> H+ [extracellular] + L-ornithine [cytoplasm]
   Genes: KLMA_60041

16565. antiport: H+ vs L-ornithine [e]<=>[c] (r_1467_4_rvs)
   H+ [extracellular] + L-ornithine [cytoplasm] -> H+ [cytoplasm] + L-ornithine [extracellular]
   Genes: KLMA_60531

16566. antiport: H+ vs L-ornithine [e]<=>[c] (r_1467_12_fwd)
   H+ [cytoplasm] + L-ornithine [extracellular] -> H+ [extracellular] + L-ornithine [cytoplasm]
   Genes: KLMA_30093

16567. antiport: H+ vs L-ornithine [e]<=>[c] (r_1467_5_rvs)
   H+ [extracellular] + L-ornithine [cytoplasm] -> H+ [cytoplasm] + L-ornithine [extracellular]
   Genes: KLMA_80071

16568. antiport: H+ vs L-ornithine [e]<=>[c] (r_1467_13_fwd)
   H+ [cytoplasm] + L-ornithine [extracellular] -> H+ [extracellular] + L-ornithine [cytoplasm]
   Genes: KLMA_20795

16569. antiport: H+ vs L-ornithine [e]<=>[c] (r_1467_6_rvs)
   H+ [extracellular] + L-ornithine [cytoplasm] -> H+ [cytoplasm] + L-ornithine [extracellular]
   Genes: KLMA_10009

16570. antiport: H+ vs L-ornithine [e]<=>[c] (r_1467_14_fwd)
   H+ [cytoplasm] + L-ornithine [extracellular] -> H+ [extracellular] + L-ornithine [cytoplasm]
   Genes: KLMA_20485

16571. antiport: H+ vs L-ornithine [e]<=>[c] (r_1467_7_rvs)
   H+ [extracellular] + L-ornithine [cytoplasm] -> H+ [cytoplasm] + L-ornithine [extracellular]
   Genes: KLMA_30001

16572. antiport: H+ vs L-ornithine [e]<=>[c] (r_1467_15_fwd)
   H+ [cytoplasm] + L-ornithine [extracellular] -> H+ [extracellular] + L-ornithine [cytoplasm]
   Genes: KLMA_20592

16573. antiport: H+ vs L-ornithine [e]<=>[c] (r_1467_8_rvs)
   H+ [extracellular] + L-ornithine [cytoplasm] -> H+ [cytoplasm] + L-ornithine [extracellular]
   Genes: KLMA_50001

16574. antiport: H+ vs L-ornithine [e]<=>[c] (r_1467_16_fwd)
   H+ [cytoplasm] + L-ornithine [extracellular] -> H+ [extracellular] + L-ornithine [cytoplasm]
   Genes: KLMA_50233

16575. antiport: H+ vs L-ornithine [e]<=>[c] (r_1467_9_rvs)
   H+ [extracellular] + L-ornithine [cytoplasm] -> H+ [cytoplasm] + L-ornithine [extracellular]
   Genes: KLMA_60558

16576. antiport: H+ vs L-ornithine [e]<=>[c] (r_1467_17_fwd)
   H+ [cytoplasm] + L-ornithine [extracellular] -> H+ [extracellular] + L-ornithine [cytoplasm]
   Genes: KLMA_50433

16577. antiport: H+ vs L-ornithine [e]<=>[c] (r_1467_18_fwd)
   H+ [cytoplasm] + L-ornithine [extracellular] -> H+ [extracellular] + L-ornithine [cytoplasm]
   Genes: KLMA_40096

16578. antiport: H+ vs L-ornithine [e]<=>[c] (r_1467_19_fwd)
   H+ [cytoplasm] + L-ornithine [extracellular] -> H+ [extracellular] + L-ornithine [cytoplasm]
   Genes: KLMA_20544

16579. antiport: H+ vs L-ornithine [e]<=>[c] (r_1467_1_fwd)
   H+ [cytoplasm] + L-ornithine [extracellular] -> H+ [extracellular] + L-ornithine [cytoplasm]
   Genes: KLMA_70354

16580. antiport: H+ vs L-ornithine [e]<=>[c] (r_1467_20_fwd)
   H+ [cytoplasm] + L-ornithine [extracellular] -> H+ [extracellular] + L-ornithine [cytoplasm]
   Genes: KLMA_20151

16581. antiport: H+ vs L-ornithine [e]<=>[c] (r_1467_21_fwd)
   H+ [cytoplasm] + L-ornithine [extracellular] -> H+ [extracellular] + L-ornithine [cytoplasm]
   Genes: KLMA_40084

16582. antiport: H+ vs L-ornithine [e]<=>[c] (r_1467_22_fwd)
   H+ [cytoplasm] + L-ornithine [extracellular] -> H+ [extracellular] + L-ornithine [cytoplasm]
   Genes: KLMA_50139

16583. antiport: H+ vs L-ornithine [e]<=>[c] (r_1467_23_fwd)
   H+ [cytoplasm] + L-ornithine [extracellular] -> H+ [extracellular] + L-ornithine [cytoplasm]
   Genes: KLMA_80068

16584. antiport: H+ vs L-ornithine [e]<=>[c] (r_1467_2_fwd)
   H+ [cytoplasm] + L-ornithine [extracellular] -> H+ [extracellular] + L-ornithine [cytoplasm]
   Genes: KLMA_80174

16585. antiport: H+ vs L-ornithine [e]<=>[c] (r_1467_3_fwd)
   H+ [cytoplasm] + L-ornithine [extracellular] -> H+ [extracellular] + L-ornithine [cytoplasm]
   Genes: KLMA_10789

16586. antiport: H+ vs L-ornithine [e]<=>[c] (r_1467_4_fwd)
   H+ [cytoplasm] + L-ornithine [extracellular] -> H+ [extracellular] + L-ornithine [cytoplasm]
   Genes: KLMA_60531

16587. antiport: H+ vs L-ornithine [e]<=>[c] (r_1467_5_fwd)
   H+ [cytoplasm] + L-ornithine [extracellular] -> H+ [extracellular] + L-ornithine [cytoplasm]
   Genes: KLMA_80071

16588. antiport: H+ vs L-ornithine [e]<=>[c] (r_1467_6_fwd)
   H+ [cytoplasm] + L-ornithine [extracellular] -> H+ [extracellular] + L-ornithine [cytoplasm]
   Genes: KLMA_10009

16589. antiport: H+ vs L-ornithine [e]<=>[c] (r_1467_7_fwd)
   H+ [cytoplasm] + L-ornithine [extracellular] -> H+ [extracellular] + L-ornithine [cytoplasm]
   Genes: KLMA_30001

16590. antiport: H+ vs L-ornithine [e]<=>[c] (r_1467_8_fwd)
   H+ [cytoplasm] + L-ornithine [extracellular] -> H+ [extracellular] + L-ornithine [cytoplasm]
   Genes: KLMA_50001

16591. antiport: H+ vs L-ornithine [e]<=>[c] (r_1467_9_fwd)
   H+ [cytoplasm] + L-ornithine [extracellular] -> H+ [extracellular] + L-ornithine [cytoplasm]
   Genes: KLMA_60558

16592. active diffusion: L-phenylalanine [c]=>[e] (r_1264_1)
   ATP [cytoplasm] + H2O [cytoplasm] + L-phenylalanine [cytoplasm] -> H+ [cytoplasm] + ADP [cytoplasm] + phosphate [cytoplasm] + L-phenylalanine [extracellular]
   Genes: KLMA_20471

16593. active diffusion: L-phenylalanine [e]=>[c] (r_1265_1)
   ATP [cytoplasm] + H2O [cytoplasm] + L-phenylalanine [extracellular] -> H+ [cytoplasm] + ADP [cytoplasm] + phosphate [cytoplasm] + L-phenylalanine [cytoplasm]
   Genes: KLMA_10655

16594. active diffusion: L-phenylalanine [c]=>[e] (r_1264_2)
   ATP [cytoplasm] + H2O [cytoplasm] + L-phenylalanine [cytoplasm] -> H+ [cytoplasm] + ADP [cytoplasm] + phosphate [cytoplasm] + L-phenylalanine [extracellular]
   Genes: KLMA_10655

16595. active diffusion: L-phenylalanine [e]=>[c] (r_1265_2)
   ATP [cytoplasm] + H2O [cytoplasm] + L-phenylalanine [extracellular] -> H+ [cytoplasm] + ADP [cytoplasm] + phosphate [cytoplasm] + L-phenylalanine [cytoplasm]
   Genes: KLMA_40244

16596. active diffusion: L-phenylalanine [c]=>[e] (r_1264_3)
   ATP [cytoplasm] + H2O [cytoplasm] + L-phenylalanine [cytoplasm] -> H+ [cytoplasm] + ADP [cytoplasm] + phosphate [cytoplasm] + L-phenylalanine [extracellular]
   Genes: KLMA_40244

16597. active diffusion: L-phenylalanine [e]=>[c] (r_1265_3)
   ATP [cytoplasm] + H2O [cytoplasm] + L-phenylalanine [extracellular] -> H+ [cytoplasm] + ADP [cytoplasm] + phosphate [cytoplasm] + L-phenylalanine [cytoplasm]
   Genes: KLMA_40245

16598. active diffusion: L-phenylalanine [c]=>[e] (r_1264_4)
   ATP [cytoplasm] + H2O [cytoplasm] + L-phenylalanine [cytoplasm] -> H+ [cytoplasm] + ADP [cytoplasm] + phosphate [cytoplasm] + L-phenylalanine [extracellular]
   Genes: KLMA_40245

16599. active diffusion: L-phenylalanine [e]=>[c] (r_1265_4)
   ATP [cytoplasm] + H2O [cytoplasm] + L-phenylalanine [extracellular] -> H+ [cytoplasm] + ADP [cytoplasm] + phosphate [cytoplasm] + L-phenylalanine [cytoplasm]
   Genes: KLMA_10653

16600. active diffusion: L-phenylalanine [c]=>[e] (r_1264_5)
   ATP [cytoplasm] + H2O [cytoplasm] + L-phenylalanine [cytoplasm] -> H+ [cytoplasm] + ADP [cytoplasm] + phosphate [cytoplasm] + L-phenylalanine [extracellular]
   Genes: KLMA_10653

16601. symport: H+, L-phenylalanine [e]=>[c] (r_1371_1)
   H+ [extracellular] + L-phenylalanine [extracellular] -> H+ [cytoplasm] + L-phenylalanine [cytoplasm]
   Genes: KLMA_50040

16602. antiport: H+ vs L-phenylalanine [e]<=>[c] (r_1468_10_rvs)
   H+ [extracellular] + L-phenylalanine [cytoplasm] -> H+ [cytoplasm] + L-phenylalanine [extracellular]
   Genes: KLMA_30001

16603. symport: H+, L-phenylalanine [e]=>[c] (r_1371_10)
   H+ [extracellular] + L-phenylalanine [extracellular] -> H+ [cytoplasm] + L-phenylalanine [cytoplasm]
   Genes: KLMA_20833